A KEGG organism pathway
Organism: Leptolyngbya sp. IPPAS B-1204 (Prokaryotes > Bacteria > Cyanobacteriota > Leptolyngbya)
The steps and any description are KEGG's general ones. This genome's genes are matched to them by orthology.
Only part of this genome's gene assignments is listed here.

[Reaction sequence 1 (genes listed for only part of it)]
Step 1: Pyruvate => (S)-2-Acetolactate. (S)-2-Acetolactate + CO2 <=> 2 Pyruvate (R00226, EC 2.2.1.6). Catalysed by acetolactate synthase I/II/III large subunit: ilvB (EDM05_68085); acetolactate synthase I/III small subunit: ilvN (EDM05_041890).
Step 2: (S)-2-Acetolactate <=> 3-Hydroxy-3-methyl-2-oxobutanoic acid (R05071, EC 1.1.1.86). Catalysed by ketol-acid reductoisomerase: ilvC (EDM05_014600).
Step 3: 3-Hydroxy-3-methyl-2-oxobutanoic acid <=> (R)-2,3-Dihydroxy-3-methylbutanoate. (R)-2,3-Dihydroxy-3-methylbutanoate + NADP+ <=> 3-Hydroxy-3-methyl-2-oxobutanoic acid + NADPH + H+ (R04440, EC 1.1.1.86). Catalysed by ketol-acid reductoisomerase: ilvC.
Alternative to steps 2-3: (S)-2-Acetolactate => (R)-2,3-Dihydroxy-3-methylbutanoate. (R)-2,3-Dihydroxy-3-methylbutanoate + NADP+ <=> (S)-2-Acetolactate + NADPH + H+ (R04439, EC 1.1.1.86). Catalysed by ketol-acid reductoisomerase: ilvC.
Step 4: (R)-2,3-Dihydroxy-3-methylbutanoate => 3-Methyl-2-oxobutanoic acid. (R)-2,3-Dihydroxy-3-methylbutanoate <=> 3-Methyl-2-oxobutanoic acid + H2O (R04441, EC 4.2.1.9). Catalysed by dihydroxy-acid dehydratase: ilvD (EDM05_007965).
Step 5: 3-Methyl-2-oxobutanoic acid => L-Valine. Reaction R01214.
Step 6: New starting compound: 2-Oxobutanoate => (S)-2-Aceto-2-hydroxybutanoate. Pyruvate + 2-Oxobutanoate <=> (S)-2-Aceto-2-hydroxybutanoate + CO2 (R08648, EC 2.2.1.6). Catalysed by acetolactate synthase I/II/III large subunit: ilvB; acetolactate synthase I/III small subunit: ilvN.
Step 7: (S)-2-Aceto-2-hydroxybutanoate <=> (R)-3-Hydroxy-3-methyl-2-oxopentanoate (R05069, EC 1.1.1.86). Catalysed by ketol-acid reductoisomerase: ilvC.
Step 8: (R)-3-Hydroxy-3-methyl-2-oxopentanoate <=> (R)-2,3-Dihydroxy-3-methylpentanoate. (R)-2,3-Dihydroxy-3-methylpentanoate + NADP+ <=> (R)-3-Hydroxy-3-methyl-2-oxopentanoate + NADPH + H+ (R05068, EC 1.1.1.86). Catalysed by ketol-acid reductoisomerase: ilvC.
Step 9: (R)-2,3-Dihydroxy-3-methylpentanoate => (S)-3-Methyl-2-oxopentanoic acid. (R)-2,3-Dihydroxy-3-methylpentanoate <=> (S)-3-Methyl-2-oxopentanoic acid + H2O (R05070, EC 4.2.1.9). Catalysed by dihydroxy-acid dehydratase: ilvD.
Step 10: (S)-3-Methyl-2-oxopentanoic acid => L-Isoleucine. Reaction R02199.

[Further reactions]
(R)-2-Methylmalate => 2-Methylmaleate. (R)-2-Methylmalate <=> 2-Methylmaleate + H2O (R03896, EC 4.2.1.35). Catalysed by 3-isopropylmalate/(R)-2-methylmalate dehydratase large subunit: leuC (EDM05_027920).
2-Methylmaleate => D-erythro-3-Methylmalate. 2-Methylmaleate + H2O <=> D-erythro-3-Methylmalate (R03898, EC 4.2.1.35). Catalysed by 3-isopropylmalate/(R)-2-methylmalate dehydratase large subunit: leuC.
D-erythro-3-Methylmalate => 2-Oxobutanoate. 2-Oxobutanoate + CO2 + NADH + H+ <=> D-erythro-3-Methylmalate + NAD+ (R00994, EC 1.1.1.85). Catalysed by 3-isopropylmalate dehydrogenase: leuB (EDM05_041515).
alpha-Isopropylmalate <=> 2-Isopropylmaleate. alpha-Isopropylmalate <=> 2-Isopropylmaleate + H2O (R03968, EC 4.2.1.33). Catalysed by 3-isopropylmalate/(R)-2-methylmalate dehydratase large subunit: leuC.
(2R,3S)-3-Isopropylmalate <=> 2-Isopropylmaleate. (2R,3S)-3-Isopropylmalate <=> 2-Isopropylmaleate + H2O (R04001, EC 4.2.1.33). Catalysed by 3-isopropylmalate/(R)-2-methylmalate dehydratase large subunit: leuC.
(2R,3S)-3-Isopropylmalate <=> (2S)-2-Isopropyl-3-oxosuccinate. (2R,3S)-3-Isopropylmalate + NAD+ <=> (2S)-2-Isopropyl-3-oxosuccinate + NADH + H+ (R04426, EC 1.1.1.85). Catalysed by 3-isopropylmalate dehydrogenase: leuB.

Name of this pathway: Valine, leucine and isoleucine biosynthesis - Leptolyngbya sp. IPPAS B-1204
KEGG pathway lepi00290
Class: Metabolism > Amino acid metabolism

[Modules complete in this genome]
Valine/isoleucine biosynthesis, pyruvate => valine / 2-oxobutanoate => isoleucine (M00019)
